AGORA2 Streptococcus pneumoniae R6M2 PG: Valine, leucine, and isoleucine metabolism
Organism: Streptococcus pneumoniae R6M2 PG
22 reactions and 12 genes.

1. dihydroxy-acid dehydratase (2,3-dihydroxy-3-methylbutanoate), EC 4.2.1.9
   (R)-2,3-Dihydroxy-3-methylbutanoate → 3-methyl-2-oxobutanoate + H2O  (cytosol)
   Genes: 1089300.3.352.peg

2. 3-methyl-2-oxobutanoate synthase, EC 2.3.3.13, 4.1.3.12
   3-Carboxy-3-hydroxy-4-methylpentanoate + CoA + H+ ⇌ 3-methyl-2-oxobutanoate + Acetyl-CoA + H2O  (cytosol)
   Genes: 1089300.3.954.peg or 1089300.3.955.peg

3. Valine Transaminase, EC 2.6.1.42, 2.6.1.6
   2-Oxoglutarate + L-valine ⇌ 3-methyl-2-oxobutanoate + L-glutamate  (cytosol)
   Genes: 1089300.3.1803_18.peg

4. Isoleucine Transaminase, EC 2.6.1.42
   2-Oxoglutarate + L-isoleucine ⇌ 3-methyl-2-oxopentanoate + L-glutamate  (cytosol)
   Genes: 1089300.3.1803_18.peg

5. 2-oxoisovalerate dehydrogenase (acylating; 3-methyl-2-oxopentanoate), EC 1.2.1.25
   3-methyl-2-oxopentanoate + CoA + NAD+ → 2-methylbutanoyl-CoA(4-) + CO2 + NADH  (cytosol)

6. Leucine Transaminase, EC 2.6.1.42, 2.6.1.6, 2.6.1.67
   2-Oxoglutarate + L-leucine ⇌ 4-methyl-2-oxopentanoate + L-glutamate  (cytosol)
   Genes: 1089300.3.1803_18.peg

7. 2-oxoisovalerate dehydrogenase (acylating; 4-methyl-2-oxopentaoate), EC 1.2.1.25
   4-methyl-2-oxopentanoate + CoA + NAD+ ⇌ CO2 + Isovaleryl-CoA + NADH  (cytosol)

8. (2R,3S)-3-methylmalate:NAD+ oxidoreductase
   D-erythro-3-Methylmalate + NAD+ → 2-Oxobutanoate + CO2 + NADH  (cytosol)
   Genes: 1089300.3.956.peg

9. (S)-2-Aceto-2-hydroxybutanoate pyruvate-lyase (carboxylating), EC 2.2.1.6
   2-Oxobutanoate + Hydroxy ethyl Thiamin diphosphate ⇌ (S)-2-Aceto-2-hydroxybutanoate + Thiamine diphosphate  (cytosol)
   Genes: 1089300.3.1228_7.peg or 1089300.3.1229_6.peg

10. (S)-2-Aceto-2-hydroxybutanoate isomerase, EC 1.1.1.86, 5.4.99.3
   (S)-2-Aceto-2-hydroxybutanoate ⇌ (R)-3-Hydroxy-3-methyl-2-oxopentanoate  (cytosol)
   Genes: KQY_RS0106405

11. (R)-2,3-Dihydroxy-3-methylpentanoate:NADP+ oxidoreductase, EC 1.1.1.86
   (R)-2,3-Dihydroxy-3-methylpentanoate + NADP+ ⇌ (R)-3-Hydroxy-3-methyl-2-oxopentanoate + H+ + NADPH  (cytosol)
   Genes: KQY_RS0106405

12. ketol-acid reductoisomerase (2-Acetolactate), EC 1.1.1.86
   (S)-2-Aceto-2-hydroxybutanoate + H+ + NADPH ⇌ (R)-2,3-Dihydroxy-3-methylpentanoate + NADP+  (cytosol)
   Genes: 1089300.3.1227.peg

13. Dihydroxy-acid dehydratase (2,3-dihydroxy-3-methylpentanoate), EC 4.2.1.9
   (R)-2,3-Dihydroxy-3-methylpentanoate → 3-methyl-2-oxopentanoate + H2O  (cytosol)
   Genes: 1089300.3.352.peg

14. pyruvatethiamin diphosphate acetaldehydetransferase, EC 2.2.1.6
   H+ + Pyruvate + Thiamine diphosphate → CO2 + Hydroxy ethyl Thiamin diphosphate  (cytosol)
   Genes: KQY_RS0106415 and KQY_RS0106410

15. 2-Acetolactate pyruvate-lyase (carboxylating), EC 2.2.1.6
   (S)-2-Acetolactate + Thiamine diphosphate ⇌ Hydroxy ethyl Thiamin diphosphate + Pyruvate  (cytosol)
   Genes: 1089300.3.1228_7.peg or 1089300.3.1229_6.peg

16. 3-isopropylmalate dehydrogenase (EC 1.1.1.85)
   3-Carboxy-2-hydroxy-4-methylpentanoate + NAD+ ⇌ 3-Carboxy-4-methyl-2-oxopentanoate + H+ + NADH  (cytosol)
   Genes: 1089300.3.956.peg

17. 2-Oxo-4-methyl-3-carboxypentanoate decarboxylation, EC 1.1.1.85
   3-Carboxy-4-methyl-2-oxopentanoate + H+ → 4-methyl-2-oxopentanoate + CO2  (cytosol)

18. 3-isopropylmalate dehydratase, EC 4.2.1.33
   3-Carboxy-2-hydroxy-4-methylpentanoate ⇌ 2-Isopropylmaleate + H2O  (cytosol)
   Genes: 1089300.3.958_16.peg

19. 2-isopropylmalate hydratase, EC 4.2.1.33
   2-Isopropylmaleate + H2O ⇌ 3-Carboxy-3-hydroxy-4-methylpentanoate  (cytosol)
   Genes: 1089300.3.958_16.peg

20. ketol-acid reductoisomerase (2,3-dihydroxy-3-methylbutanoate), EC 1.1.1.86
   (R)-2,3-Dihydroxy-3-methylbutanoate + NADP+ ⇌ (S)-2-Acetolactate + H+ + NADPH  (cytosol)
   Genes: 1089300.3.1227.peg

21. (S)-2-Acetolactate isomerase, EC 5.4.99.3, 1.1.1.86
   (S)-2-Acetolactate ⇌ 2-Oxo-3-hydroxyisovalerate  (cytosol)
   Genes: 1089300.3.1227.peg

22. ketol-acid reductoisomerase (2,3-dihydroxy-3-methylbutanoate), EC 1.1.1.86
   (R)-2,3-Dihydroxy-3-methylbutanoate + NADP+ ⇌ 2-Oxo-3-hydroxyisovalerate + H+ + NADPH  (cytosol)
   Genes: 1089300.3.1227.peg

Genes: KQY_RS0106405, 1089300.3.954.peg, 1089300.3.955.peg, 1089300.3.1228_7.peg, 1089300.3.1229_6.peg, KQY_RS0106415, KQY_RS0106410, 1089300.3.1227.peg, 1089300.3.352.peg, 1089300.3.1803_18.peg, 1089300.3.956.peg, 1089300.3.958_16.peg